Fatty acid synthesis in Aeromonas caviae Ae398
Subsystem of AGORA 1.03 Aeromonas caviae Ae398, a genome-scale metabolic model of Aeromonas caviae Ae398. It holds 131 reactions and 20 genes.

- (R)-3-hydroxy-cis-dodec-5-enoyl-[acyl-carrier protein] -> Water + trans-3-cis-5-dodecenoyl-[acyl-carrier protein] in the cytosol. 3-hydroxyacyl-[acyl-carrier-protein] dehydratase (n-C12:1) (EC 4.2.1.61), no gene assigned.
- proton + Nicotinamide adenine dinucleotide - reduced + trans-3-cis-5-dodecenoyl-[acyl-carrier protein] -> cis-dodec-5-enoyl-[acyl-carrier protein] (n-C12:1) + Nicotinamide adenine dinucleotide in the cytosol. enoyl-[acyl-carrier-protein] reductase (NADH) (n-C12:1) (EC 1.3.1.9), no gene assigned.
- cis-dodec-5-enoyl-[acyl-carrier protein] (n-C12:1) + proton + Malonyl-[acyl-carrier protein] -> 3-oxo-cis-myristol-7-eoyl-[acyl-carrier protein] + acyl carrier protein + carbon dioxide in the cytosol. 3-oxoacyl-[acyl-carrier-protein] synthase (n-C14:1) (EC 2.3.1.41), no gene assigned.
- acyl carrier protein + ATP + laurate -> AMP + Dodecanoyl-ACP (n-C12:0ACP) + Diphosphate in the cytosol. acyl-[acyl-carrier-protein] synthetase  (n-C12:0) (EC 6.2.1.), no gene assigned.
- Dodecanoyl-ACP (n-C12:0ACP) + proton + Malonyl-[acyl-carrier protein] -> 3-Oxotetradecanoyl-[acyl-carrier protein] + acyl carrier protein + carbon dioxide in the cytosol. 3-oxoacyl-[acyl-carrier-protein] synthase (n-C14:0) (EC 2.3.1.86), encoded by ((g.3542.peg.69 or g.3542.peg.1994 or g.3542.peg.302) and g.3542.peg.1071) or g.3542.peg.1322.
- 3-Oxotetradecanoyl-[acyl-carrier protein] + proton + Nicotinamide adenine dinucleotide phosphate - reduced <-> (R)-3-Hydroxytetradecanoyl-[acyl-carrier protein] + Nicotinamide adenine dinucleotide phosphate in the cytosol. 3-oxoacyl-[acyl-carrier-protein] reductase (n-C14:0) (EC 1.1.1.100, 2.3.1.-, 2.3.1.85), encoded by g.3542.peg.1708 or g.3542.peg.1460 or g.3542.peg.1687.
- (R)-3-Hydroxytetradecanoyl-[acyl-carrier protein] -> Water + trans-Tetradec-2-enoyl-[acyl-carrier protein] in the cytosol. 3-hydroxyacyl-[acyl-carrier-protein] dehydratase (n-C14:0) (EC 2.3.1.-, 2.3.1.85, 2.3.1.86), encoded by g.3542.peg.1564.
- acyl carrier protein + carbon dioxide + Water + Myristoyl-ACP (n-C14:0ACP) + 2 Nicotinamide adenine dinucleotide phosphate -> Dodecanoyl-ACP (n-C12:0ACP) + 3 proton + Malonyl-[acyl-carrier protein] + 2 Nicotinamide adenine dinucleotide phosphate - reduced in the cytosol. Fatty-acyl-ACP synthase (n-C14:0ACP), reversed, encoded by unknown gene.
- proton + Malonyl-[acyl-carrier protein] + Octanoyl-ACP (n-C8:0ACP) -> 3-Oxodecanoyl-[acyl-carrier protein] + acyl carrier protein + carbon dioxide in the cytosol. 3-oxoacyl-[acyl-carrier-protein] synthase (n-C10:0) (EC 2.3.1.86), encoded by (g.3542.peg.1071 and (g.3542.peg.1994 or g.3542.peg.69 or g.3542.peg.302)) or g.3542.peg.1322.
- 3-Oxodecanoyl-[acyl-carrier protein] + proton + Nicotinamide adenine dinucleotide phosphate - reduced <-> (R)-3-Hydroxydecanoyl-[acyl-carrier protein] + Nicotinamide adenine dinucleotide phosphate in the cytosol. 3-oxoacyl-[acyl-carrier-protein] reductase (n-C10:0) (EC 1.1.1.100, 2.3.1.-, 2.3.1.85), encoded by g.3542.peg.1708 or g.3542.peg.1687 or g.3542.peg.1460.
- (R)-3-Hydroxydecanoyl-[acyl-carrier protein] -> Water + trans-Dec-2-enoyl-[acyl-carrier protein] in the cytosol. 3-hydroxyacyl-[acyl-carrier-protein] dehydratase (n-C10:0) (EC 2.3.1.-, 2.3.1.85, 2.3.1.86), encoded by g.3542.peg.1564 or g.3542.peg.1564.
- 10-methyl-undecanoyl-ACP + proton + Malonyl-[acyl-carrier protein] -> 12-methyl-3-oxo-tridecanoyl-ACP + acyl carrier protein + carbon dioxide in the cytosol. 10-methyl-undecanoyl-ACPmalonyl-[acyl-carrier-protein] C-acyltransferase (decarboxylating), encoded by (g.3542.peg.302 or g.3542.peg.69 or g.3542.peg.1994) and g.3542.peg.1071.
- 12-methyl-3-oxo-tridecanoyl-ACP + proton + Nicotinamide adenine dinucleotide phosphate - reduced <-> 12-methyl-3-hydroxy-tridecanoyl-ACP + Nicotinamide adenine dinucleotide phosphate in the cytosol. 12-methyl-3-oxo-tridecanoyl-ACPNADP+ oxidoreductase, encoded by g.3542.peg.1708 or g.3542.peg.1687 or g.3542.peg.1460.
- 10-methyl-dodecanoyl-ACP + proton + Malonyl-[acyl-carrier protein] -> 12-methyl-3-oxo-tetra-decanoyl-ACP + acyl carrier protein + carbon dioxide in the cytosol. 10-methyl-dodecanoyl-ACPmalonyl-[acyl-carrier-protein] C-acyltransferase (decarboxylating), encoded by (g.3542.peg.1994 or g.3542.peg.69 or g.3542.peg.302) and g.3542.peg.1071.
- 12-methyl-3-oxo-tetra-decanoyl-ACP + proton + Nicotinamide adenine dinucleotide phosphate - reduced <-> 12-methyl-3-hydroxy-tetra-decanoyl-ACP + Nicotinamide adenine dinucleotide phosphate in the cytosol. 12-methyl-3-oxo-tetra-decanoyl-ACPNADP+ oxidoreductase, encoded by g.3542.peg.1708 or g.3542.peg.1460 or g.3542.peg.1687.
- 12-methyl-3-hydroxy-tetra-decanoyl-ACP -> 12-methyl-trans-tetra-dec-2-enoyl-ACP + Water in the cytosol. 12-methyl-3-hydroxy-tetra-decanoyl-ACP hydro-lyase, encoded by unknown gene.
- 12-methyl-trans-tetra-dec-2-enoyl-ACP + proton + Nicotinamide adenine dinucleotide - reduced -> 12-methyl-tetra-decanoyl-ACP + Nicotinamide adenine dinucleotide in the cytosol. 12-methyl-trans-tetra-dec-2-enoyl-ACPNAD+ oxidoreductase (A-specific), encoded by unknown gene.
- 12-methyl-tetra-decanoyl-ACP + proton + Malonyl-[acyl-carrier protein] -> 14-methyl-3-oxo-hexa-decanoyl-ACP + acyl carrier protein + carbon dioxide in the cytosol. 12-methyl-tetra-decanoyl-ACPmalonyl-[acyl-carrier-protein] C-acyltransferase (decarboxylating), encoded by g.3542.peg.1071 and (g.3542.peg.302 or g.3542.peg.1994 or g.3542.peg.69).
- 14-methyl-3-oxo-hexa-decanoyl-ACP + proton + Nicotinamide adenine dinucleotide phosphate - reduced <-> 14-methyl-3-hydroxy-hexa-decanoyl-ACP + Nicotinamide adenine dinucleotide phosphate in the cytosol. 14-methyl-3-oxo-hexa-decanoyl-ACPNADP+ oxidoreductase, encoded by g.3542.peg.1460 or g.3542.peg.1687 or g.3542.peg.1708.
- 14-methyl-3-hydroxy-hexa-decanoyl-ACP -> 14-methyl-trans-hexa-dec-2-enoyl-ACP + Water in the cytosol. 14-methyl-3-hydroxy-hexa-decanoyl-ACP hydro-lyase, encoded by unknown gene.
- 14-methyl-trans-hexa-dec-2-enoyl-ACP + proton + Nicotinamide adenine dinucleotide - reduced -> 14-methyl-hexa-decanoyl-ACP + Nicotinamide adenine dinucleotide in the cytosol. 14-methyl-trans-hexa-dec-2-enoyl-ACPNAD+ oxidoreductase (A-specific), encoded by unknown gene.
- 11-methyl-dodecanoyl-ACP + proton + Malonyl-[acyl-carrier protein] -> 13-methyl-3-oxo-tetra-decanoyl-ACP + acyl carrier protein + carbon dioxide in the cytosol. 11-methyl-dodecanoyl-ACPmalonyl-[acyl-carrier-protein] C-acyltransferase (decarboxylating), encoded by (g.3542.peg.302 or g.3542.peg.1994 or g.3542.peg.69) and g.3542.peg.1071.
- 13-methyl-3-oxo-tetra-decanoyl-ACP + proton + Nicotinamide adenine dinucleotide phosphate - reduced <-> 13-methyl-3-hydroxy-tetra-decanoyl-ACP + Nicotinamide adenine dinucleotide phosphate in the cytosol. 13-methyl-3-oxo-tetra-decanoyl-ACPNADP+ oxidoreductase, encoded by g.3542.peg.1687 or g.3542.peg.1460 or g.3542.peg.1708.
- 13-methyl-3-hydroxy-tetra-decanoyl-ACP -> 13-methyl-trans-tetra-dec-2-enoyl-ACP + Water in the cytosol. 13-methyl-3-hydroxy-tetra-decanoyl-ACP hydro-lyase, encoded by unknown gene.
- 13-methyl-trans-tetra-dec-2-enoyl-ACP + proton + Nicotinamide adenine dinucleotide - reduced -> 13-methyl-tetra-decanoyl-ACP + Nicotinamide adenine dinucleotide in the cytosol. 13-methyl-trans-tetra-dec-2-enoyl-ACPNAD+ oxidoreductase (A-specific), encoded by unknown gene.
- 13-methyl-tetra-decanoyl-ACP + proton + Malonyl-[acyl-carrier protein] -> 15-methyl-3-oxo-hexa-decanoyl-ACP + acyl carrier protein + carbon dioxide in the cytosol. 13-methyl-tetra-decanoyl-ACPmalonyl-[acyl-carrier-protein] C-acyltransferase (decarboxylating), encoded by (g.3542.peg.302 or g.3542.peg.1994 or g.3542.peg.69) and g.3542.peg.1071.
- 15-methyl-3-oxo-hexa-decanoyl-ACP + proton + Nicotinamide adenine dinucleotide phosphate - reduced <-> 15-methyl-3-hydroxy-hexa-decanoyl-ACP + Nicotinamide adenine dinucleotide phosphate in the cytosol. 15-methyl-3-oxo-hexa-decanoyl-ACPNADP+ oxidoreductase, encoded by g.3542.peg.1708 or g.3542.peg.1460 or g.3542.peg.1687.
- 15-methyl-3-hydroxy-hexa-decanoyl-ACP -> 15-methyl-trans-hexa-dec-2-enoyl-ACP + Water in the cytosol. 15-methyl-3-hydroxy-hexa-decanoyl-ACP hydro-lyase, encoded by unknown gene.
- 15-methyl-trans-hexa-dec-2-enoyl-ACP + proton + Nicotinamide adenine dinucleotide - reduced -> 15-methyl-hexa-decanoyl-ACP + Nicotinamide adenine dinucleotide in the cytosol. 15-methyl-trans-hexa-dec-2-enoyl-ACPNAD+ oxidoreductase (A-specific), encoded by unknown gene.
- Decanoyl-ACP (n-C10:0ACP) + proton + Malonyl-[acyl-carrier protein] -> 3-Oxododecanoyl-[acyl-carrier protein] + acyl carrier protein + carbon dioxide in the cytosol. 3-oxoacyl-[acyl-carrier-protein] synthase (n-C12:0) (EC 2.3.1.86), encoded by (g.3542.peg.1071 and (g.3542.peg.302 or g.3542.peg.69 or g.3542.peg.1994)) or g.3542.peg.1322.
- 3-Oxododecanoyl-[acyl-carrier protein] + proton + Nicotinamide adenine dinucleotide phosphate - reduced <-> (R)-3-Hydroxydodecanoyl-[acyl-carrier protein] + Nicotinamide adenine dinucleotide phosphate in the cytosol. 3-oxoacyl-[acyl-carrier-protein] reductase (n-C12:0) (EC 1.1.1.100, 2.3.1.-, 2.3.1.85), encoded by g.3542.peg.1708 or g.3542.peg.1687 or g.3542.peg.1460.
- (R)-3-Hydroxydodecanoyl-[acyl-carrier protein] -> Water + trans-Dodec-2-enoyl-[acyl-carrier protein] in the cytosol. 3-hydroxyacyl-[acyl-carrier-protein] dehydratase (n-C12:0) (EC 2.3.1.-, 2.3.1.85, 2.3.1.86), encoded by g.3542.peg.1564 or g.3542.peg.1564.
- cis-dec-3-enoyl-[acyl-carrier protein] (n-C10:1) + proton + Malonyl-[acyl-carrier protein] -> 3-oxo-cis-dodec-5-enoyl-[acyl-carrier protein] + acyl carrier protein + carbon dioxide in the cytosol. 3-oxoacyl-[acyl-carrier-protein] synthase (n-C12:1) (EC 2.3.1.41), no gene assigned.
- 12-methyl-tridecanoyl-ACP + proton + Malonyl-[acyl-carrier protein] -> 14-methyl-3-oxo-pentadecanoyl-ACP + acyl carrier protein + carbon dioxide in the cytosol. 12-methyl-tridecanoyl-ACPmalonyl-[acyl-carrier-protein] C-acyltransferase (decarboxylating), encoded by (g.3542.peg.302 or g.3542.peg.1994 or g.3542.peg.69) and g.3542.peg.1071.
- 14-methyl-3-oxo-pentadecanoyl-ACP + proton + Nicotinamide adenine dinucleotide phosphate - reduced <-> 14-methyl-3-hydroxy-pentadecanoyl-ACP + Nicotinamide adenine dinucleotide phosphate in the cytosol. 14-methyl-3-oxo-pentadecanoyl-ACPNADP+ oxidoreductase, encoded by g.3542.peg.1460 or g.3542.peg.1687 or g.3542.peg.1708.
- proton + Malonyl-[acyl-carrier protein] + Myristoyl-ACP (n-C14:0ACP) -> 3-Oxohexadecanoyl-[acyl-carrier protein] + acyl carrier protein + carbon dioxide in the cytosol. 3-oxoacyl-[acyl-carrier-protein] synthase (n-C16:0) (EC 2.3.1.86), encoded by (g.3542.peg.1071 and (g.3542.peg.69 or g.3542.peg.1994 or g.3542.peg.302)) or g.3542.peg.1322.
- 3-Oxohexadecanoyl-[acyl-carrier protein] + proton + Nicotinamide adenine dinucleotide phosphate - reduced <-> R-3-hydroxypalmitoyl-[acyl-carrier protein] + Nicotinamide adenine dinucleotide phosphate in the cytosol. 3-oxoacyl-[acyl-carrier-protein] reductase (n-C16:0) (EC 1.1.1.100, 2.3.1.-, 2.3.1.85), encoded by g.3542.peg.1687 or g.3542.peg.1460 or g.3542.peg.1708.
- R-3-hydroxypalmitoyl-[acyl-carrier protein] -> Water + trans-Hexadec-2-enoyl-[acyl-carrier protein] in the cytosol. 3-hydroxyacyl-[acyl-carrier-protein] dehydratase (n-C16:0) (EC 2.3.1.-, 2.3.1.85, 2.3.1.86), encoded by g.3542.peg.1564.
- proton + Malonyl-[acyl-carrier protein] + cis-tetradec-7-enoyl-[acyl-carrier protein] (n-C14:1) -> 3-oxo-cis-palm-9-eoyl-[acyl-carrier protein] + acyl carrier protein + carbon dioxide in the cytosol. 3-oxoacyl-[acyl-carrier-protein] synthase (n-C16:1) (EC 2.3.1.41), no gene assigned.
- proton + Malonyl-[acyl-carrier protein] + Palmitoyl-ACP (n-C16:0ACP) -> 3-Oxooctadecanoyl-[acyl-carrier protein] + acyl carrier protein + carbon dioxide in the cytosol. 3-oxoacyl-[acyl-carrier-protein] synthase (n-C18:0) (EC 2.3.1.41), encoded by (g.3542.peg.302 or g.3542.peg.1994 or g.3542.peg.69) and g.3542.peg.1071.
- 3-Oxooctadecanoyl-[acyl-carrier protein] + proton + Nicotinamide adenine dinucleotide phosphate - reduced <-> (R)-3-Hydroxyoctadecanoyl-[acyl-carrier protein] + Nicotinamide adenine dinucleotide phosphate in the cytosol. 3-oxoacyl-[acyl-carrier-protein] reductase (n-C18:0) (EC 1.1.1.100), encoded by g.3542.peg.1708 or g.3542.peg.1460 or g.3542.peg.1687.
- (R)-3-Hydroxyoctadecanoyl-[acyl-carrier protein] -> Water + trans-octadec-2-enoyl-[acyl-carrier protein] in the cytosol. 3-hydroxyacyl-[acyl-carrier-protein] dehydratase (n-C18:0) (EC 2.3.1.-, 4.2.1.-, 4.2.1.61), no gene assigned.
- proton + cis-hexadec-9-enoyl-[acyl-carrier protein] (n-C16:1) + Malonyl-[acyl-carrier protein] -> 3-oxo-cis-vacc-11-enoyl-[acyl-carrier protein] + acyl carrier protein + carbon dioxide in the cytosol. 3-oxoacyl-[acyl-carrier-protein] synthase (n-C18:1) (EC 2.3.1.179), no gene assigned.
- 2-methylpropionyl-ACP,isobutyryl-ACP + proton + Malonyl-[acyl-carrier protein] -> 4-methyl-3-oxo-pentanoyl-ACP + acyl carrier protein + carbon dioxide in the cytosol. 2-methylpropionyl-ACPmalonyl-[acyl-carrier-protein] C-acyltransferase (decarboxylating), encoded by g.3542.peg.1071 and (g.3542.peg.302 or g.3542.peg.69 or g.3542.peg.1994).
- 4-methyl-3-oxo-pentanoyl-ACP + proton + Nicotinamide adenine dinucleotide phosphate - reduced <-> 4-methyl-3-hydroxy-pentanoyl-ACP + Nicotinamide adenine dinucleotide phosphate in the cytosol. 4-methyl-3-oxo-pentanoyl-ACPNADP+ oxidoreductase, encoded by g.3542.peg.1687 or g.3542.peg.1460 or g.3542.peg.1708.
- 3-methylbutanoyl-ACP,isovaleryl-ACP + proton + Malonyl-[acyl-carrier protein] -> 5-methyl-3-oxo-hexanoyl-ACP + acyl carrier protein + carbon dioxide in the cytosol. 3-methylbutanoyl-ACPmalonyl-[acyl-carrier-protein] C-acyltransferase (decarboxylating), encoded by g.3542.peg.1071 and (g.3542.peg.302 or g.3542.peg.69 or g.3542.peg.1994).
- 5-methyl-3-oxo-hexanoyl-ACP + proton + Nicotinamide adenine dinucleotide phosphate - reduced <-> 5-methyl-3-hydroxy-hexanoyl-ACP + Nicotinamide adenine dinucleotide phosphate in the cytosol. 5-methyl-3-oxo-hexanoyl-ACPNADP+ oxidoreductase, encoded by g.3542.peg.1708 or g.3542.peg.1687 or g.3542.peg.1460.
- 5-methyl-3-hydroxy-hexanoyl-ACP -> 5-methyl-trans-hex-2-enoyl-ACP + Water in the cytosol. 5-methyl-3-hydroxy-hexanoyl-ACP hydro-lyase, encoded by unknown gene.
- 5-methyl-trans-hex-2-enoyl-ACP + proton + Nicotinamide adenine dinucleotide phosphate - reduced -> 5-methyl-hexanoyl-ACP + Nicotinamide adenine dinucleotide phosphate in the cytosol. 5mthex2eACP[c][e]:nad[c]P+ oxidoreductase (A-specific), encoded by unknown gene.
- 5-methyl-hexanoyl-ACP + proton + Malonyl-[acyl-carrier protein] -> 7-methyl-3-oxo-octanoyl-ACP + acyl carrier protein + carbon dioxide in the cytosol. 5-methyl-hexanoyl-ACPmalonyl-[acyl-carrier-protein] C-acyltransferase (decarboxylating), encoded by g.3542.peg.1071 and (g.3542.peg.1994 or g.3542.peg.69 or g.3542.peg.302).
- 7-methyl-3-oxo-octanoyl-ACP + proton + Nicotinamide adenine dinucleotide phosphate - reduced <-> 7-methyl-3-hydroxy-octanoyl-ACP + Nicotinamide adenine dinucleotide phosphate in the cytosol. 7-methyl-3-oxo-octanoyl-ACPNADP+ oxidoreductase, encoded by g.3542.peg.1708 or g.3542.peg.1460 or g.3542.peg.1687.
- 7-methyl-3-hydroxy-octanoyl-ACP -> 7-methyl-trans-oct-2-enoyl-ACP + Water in the cytosol. 7-methyl-3-hydroxy-octanoyl-ACP hydro-lyase, encoded by unknown gene.
- 7-methyl-trans-oct-2-enoyl-ACP + proton + Nicotinamide adenine dinucleotide phosphate - reduced -> 7-methyl-octanoyl-ACP + Nicotinamide adenine dinucleotide phosphate in the cytosol. 7mtoct2eACP[c][e]:nad[c]P+ oxidoreductase (A-specific), encoded by unknown gene.
- 7-methyl-octanoyl-ACP + proton + Malonyl-[acyl-carrier protein] -> 9-methyl-3-oxo-decanoyl-ACP + acyl carrier protein + carbon dioxide in the cytosol. 7-methyl-octanoyl-ACPmalonyl-[acyl-carrier-protein] C-acyltransferase (decarboxylating), encoded by (g.3542.peg.1994 or g.3542.peg.69 or g.3542.peg.302) and g.3542.peg.1071.
- 9-methyl-3-oxo-decanoyl-ACP + proton + Nicotinamide adenine dinucleotide phosphate - reduced <-> 9-methyl-3-hydroxy-decanoyl-ACP + Nicotinamide adenine dinucleotide phosphate in the cytosol. 9-methyl-3-oxo-decanoyl-ACPNADP+ oxidoreductase, encoded by g.3542.peg.1708 or g.3542.peg.1460 or g.3542.peg.1687.
- 9-methyl-3-hydroxy-decanoyl-ACP -> 9-methyl-trans-dec-2-enoyl-ACP + Water in the cytosol. 9-methyl-3-hydroxy-decanoyl-ACP hydro-lyase, encoded by unknown gene.
- 9-methyl-trans-dec-2-enoyl-ACP + proton + Nicotinamide adenine dinucleotide phosphate - reduced -> 9-methyl-decanoyl-ACP + Nicotinamide adenine dinucleotide phosphate in the cytosol. 9mtdec2eACP[c][e]:nad[c]P+ oxidoreductase (A-specific, encoded by unknown gene.
- 9-methyl-decanoyl-ACP + proton + Malonyl-[acyl-carrier protein] -> 11-methyl-3-oxo-dodecanoyl-ACP + acyl carrier protein + carbon dioxide in the cytosol. 9-methyl-decanoyl-ACPmalonyl-[acyl-carrier-protein] C-acyltransferase (decarboxylating), encoded by g.3542.peg.1071 and (g.3542.peg.302 or g.3542.peg.69 or g.3542.peg.1994).
- 11-methyl-3-oxo-dodecanoyl-ACP + proton + Nicotinamide adenine dinucleotide phosphate - reduced <-> 11-methyl-3-hydroxy-dodecanoyl-ACP + Nicotinamide adenine dinucleotide phosphate in the cytosol. 11-methyl-3-oxo-dodecanoyl-ACPNADP+ oxidoreductase, encoded by g.3542.peg.1687 or g.3542.peg.1460 or g.3542.peg.1708.
- 11-methyl-3-hydroxy-dodecanoyl-ACP -> 11-methyl-trans-dodec-2-enoyl-ACP + Water in the cytosol. 11-methyl-3-hydroxy-dodecanoyl-ACP hydro-lyase, encoded by unknown gene.
- 11-methyl-trans-dodec-2-enoyl-ACP + proton + Nicotinamide adenine dinucleotide - reduced -> 11-methyl-dodecanoyl-ACP + Nicotinamide adenine dinucleotide in the cytosol. 11-methyl-trans-dodec-2-enoyl-ACPNAD+ oxidoreductase (A-specific), encoded by unknown gene.
- 2-methylbutanoyl-ACP,2-methylbutyryl-ACP + proton + Malonyl-[acyl-carrier protein] -> 4-methyl-3-oxo-hexanoyl-ACP + acyl carrier protein + carbon dioxide in the cytosol. 4-methyl-3-oxo-hexanoyl-ACPmalonyl-[acyl-carrier-protein] C-acyltransferase (decarboxylating), encoded by (g.3542.peg.302 or g.3542.peg.69 or g.3542.peg.1994) and g.3542.peg.1071.
- 4-methyl-3-oxo-hexanoyl-ACP + proton + Nicotinamide adenine dinucleotide phosphate - reduced <-> 4-methyl-3-hydroxy-hexanoyl-ACP + Nicotinamide adenine dinucleotide phosphate in the cytosol. 4-methyl-3-oxo-hexanoyl-ACPNADP+ oxidoreductase, encoded by g.3542.peg.1687 or g.3542.peg.1460 or g.3542.peg.1708.
- 4-methyl-3-hydroxy-hexanoyl-ACP -> 4-methyl-trans-hex-2-enoyl-ACP + Water in the cytosol. 4-methyl-3-hydroxy-hexanoyl-ACP hydro-lyase, encoded by unknown gene.
- 4-methyl-trans-hex-2-enoyl-ACP + proton + Nicotinamide adenine dinucleotide phosphate - reduced -> 4-methyl-hexanoyl-ACP + Nicotinamide adenine dinucleotide phosphate in the cytosol. 4mthex2eACP[c][e]:nad[c]P+ oxidoreductase (A-specific), encoded by unknown gene.
- 4-methyl-hexanoyl-ACP + proton + Malonyl-[acyl-carrier protein] -> 6-methyl-3-oxo-octanoyl-ACP + acyl carrier protein + carbon dioxide in the cytosol. 4-methyl-hexanoyl-ACPmalonyl-[acyl-carrier-protein] C-acyltransferase (decarboxylating), encoded by (g.3542.peg.302 or g.3542.peg.69 or g.3542.peg.1994) and g.3542.peg.1071.
- 6-methyl-3-oxo-octanoyl-ACP + proton + Nicotinamide adenine dinucleotide phosphate - reduced <-> 6-methyl-3-hydroxy-octanoyl-ACP + Nicotinamide adenine dinucleotide phosphate in the cytosol. 6-methyl-3-oxo-octanoyl-ACPNADP+ oxidoreductase, encoded by g.3542.peg.1687 or g.3542.peg.1460 or g.3542.peg.1708.
- 6-methyl-3-hydroxy-octanoyl-ACP -> 6-methyl-trans-oct-2-enoyl-ACP + Water in the cytosol. 6-methyl-3-hydroxy-octanoyl-ACP hydro-lyase, encoded by unknown gene.
- 6-methyl-trans-oct-2-enoyl-ACP + proton + Nicotinamide adenine dinucleotide phosphate - reduced -> 6-methyl-octanoyl-ACP + Nicotinamide adenine dinucleotide phosphate in the cytosol. 6mtoct2eACP[c][e]:nad[c]P+ oxidoreductase (A-specific), encoded by unknown gene.
- 6-methyl-octanoyl-ACP + proton + Malonyl-[acyl-carrier protein] -> 8-methyl-3-oxo-decanoyl-ACP + acyl carrier protein + carbon dioxide in the cytosol. 6-methyl-octanoyl-ACPmalonyl-[acyl-carrier-protein] C-acyltransferase (decarboxylating), encoded by (g.3542.peg.69 or g.3542.peg.1994 or g.3542.peg.302) and g.3542.peg.1071.
- 8-methyl-3-oxo-decanoyl-ACP + proton + Nicotinamide adenine dinucleotide phosphate - reduced <-> 8-methyl-3-hydroxy-decanoyl-ACP + Nicotinamide adenine dinucleotide phosphate in the cytosol. 8-methyl-3-oxo-decanoyl-ACPNADP+ oxidoreductase, encoded by g.3542.peg.1708 or g.3542.peg.1687 or g.3542.peg.1460.
- 8-methyl-3-hydroxy-decanoyl-ACP -> 8-methyl-trans-dec-2-enoyl-ACP + Water in the cytosol. 8-methyl-3-hydroxy-decanoyl-ACP hydro-lyase, encoded by unknown gene.
- 8-methyl-trans-dec-2-enoyl-ACP + proton + Nicotinamide adenine dinucleotide phosphate - reduced -> 8-methyl-decanoyl-ACP + Nicotinamide adenine dinucleotide phosphate in the cytosol. 8mtdec2eACP[c][e]:nad[c]P+ oxidoreductase (A-specific), encoded by unknown gene.
- 8-methyl-decanoyl-ACP + proton + Malonyl-[acyl-carrier protein] -> 10-methyl-3-oxo-dodecanoyl-ACP + acyl carrier protein + carbon dioxide in the cytosol. 8-methyl-decanoyl-ACPmalonyl-[acyl-carrier-protein] C-acyltransferase (decarboxylating), encoded by g.3542.peg.1071 and (g.3542.peg.69 or g.3542.peg.1994 or g.3542.peg.302).
- 10-methyl-3-oxo-dodecanoyl-ACP + proton + Nicotinamide adenine dinucleotide phosphate - reduced <-> 10-methyl-3-hydroxy-dodecanoyl-ACP + Nicotinamide adenine dinucleotide phosphate in the cytosol. 10-methyl-3-oxo-dodecanoyl-ACPNADP+ oxidoreductase, encoded by g.3542.peg.1708 or g.3542.peg.1460 or g.3542.peg.1687.
- 10-methyl-3-hydroxy-dodecanoyl-ACP -> 10-methyl-trans-dodec-2-enoyl-ACP + Water in the cytosol. 10-methyl-3-hydroxy-dodecanoyl-ACP hydro-lyase, encoded by unknown gene.
- 10-methyl-trans-dodec-2-enoyl-ACP + proton + Nicotinamide adenine dinucleotide phosphate - reduced -> 10-methyl-dodecanoyl-ACP + Nicotinamide adenine dinucleotide phosphate in the cytosol. 10mtddec2eACP[c][e]:nad[c]P+ oxidoreductase (A-specific), encoded by unknown gene.
- 4-methyl-pentanoyl-ACP + proton + Malonyl-[acyl-carrier protein] -> 6-methyl-3-oxo-heptanoyl-ACP + acyl carrier protein + carbon dioxide in the cytosol. 4-methyl-pentanoyl-ACPmalonyl-[acyl-carrier-protein] C-acyltransferase (decarboxylating), encoded by (g.3542.peg.1994 or g.3542.peg.69 or g.3542.peg.302) and g.3542.peg.1071.
- 6-methyl-3-oxo-heptanoyl-ACP + proton + Nicotinamide adenine dinucleotide phosphate - reduced <-> 6-methyl-3-hydroxy-heptanoyl-ACP + Nicotinamide adenine dinucleotide phosphate in the cytosol. 6-methyl-3-oxo-heptanoyl-ACPNADP+ oxidoreductase, encoded by g.3542.peg.1708 or g.3542.peg.1460 or g.3542.peg.1687.
- Butyryl-ACP (n-C4:0ACP) + proton + Malonyl-[acyl-carrier protein] -> 3-Oxohexanoyl-[acyl-carrier protein] + acyl carrier protein + carbon dioxide in the cytosol. 3-oxoacyl-[acyl-carrier-protein] synthase (n-C6:0) (EC 2.3.1.86), encoded by (g.3542.peg.1071 and (g.3542.peg.302 or g.3542.peg.1994 or g.3542.peg.69)) or g.3542.peg.1322.
- 3-Oxohexanoyl-[acyl-carrier protein] + proton + Nicotinamide adenine dinucleotide phosphate - reduced <-> (R)-3-Hydroxyhexanoyl-[acyl-carrier protein] + Nicotinamide adenine dinucleotide phosphate in the cytosol. 3-oxoacyl-[acyl-carrier-protein] reductase (n-C6:0) (EC 1.1.1.100, 2.3.1.-, 2.3.1.85), encoded by g.3542.peg.1687 or g.3542.peg.1460 or g.3542.peg.1708.
- (R)-3-Hydroxyhexanoyl-[acyl-carrier protein] -> Water + trans-Hex-2-enoyl-[acyl-carrier protein] in the cytosol. 3-hydroxyacyl-[acyl-carrier-protein] dehydratase (n-C6:0) (EC 2.3.1.-, 2.3.1.85, 2.3.1.86), encoded by g.3542.peg.1564.
- 6-methyl-heptanoyl-ACP + proton + Malonyl-[acyl-carrier protein] -> 8-methyl-3-oxo-nonanoyl-ACP + acyl carrier protein + carbon dioxide in the cytosol. 6-methyl-heptanoyl-ACPmalonyl-[acyl-carrier-protein] C-acyltransferase (decarboxylating), encoded by (g.3542.peg.302 or g.3542.peg.69 or g.3542.peg.1994) and g.3542.peg.1071.
- 8-methyl-3-oxo-nonanoyl-ACP + proton + Nicotinamide adenine dinucleotide phosphate - reduced <-> 8-methyl-3-hydroxy-nonanoyl-ACP + Nicotinamide adenine dinucleotide phosphate in the cytosol. 8-methyl-3-oxo-nonanoyl-ACPNADP+ oxidoreductase, encoded by g.3542.peg.1460 or g.3542.peg.1687 or g.3542.peg.1708.
- proton + Hexanoyl-ACP (n-C6:0ACP) + Malonyl-[acyl-carrier protein] -> 3-Oxooctanoyl-[acyl-carrier protein] + acyl carrier protein + carbon dioxide in the cytosol. 3-oxoacyl-[acyl-carrier-protein] synthase (n-C8:0) (EC 2.3.1.86), encoded by (g.3542.peg.1071 and (g.3542.peg.69 or g.3542.peg.1994 or g.3542.peg.302)) or g.3542.peg.1322.
- 3-Oxooctanoyl-[acyl-carrier protein] + proton + Nicotinamide adenine dinucleotide phosphate - reduced <-> (R)-3-Hydroxyoctanoyl-[acyl-carrier protein] + Nicotinamide adenine dinucleotide phosphate in the cytosol. 3-oxoacyl-[acyl-carrier-protein] reductase (n-C8:0) (EC 1.1.1.100, 2.3.1.-, 2.3.1.85), encoded by g.3542.peg.1687 or g.3542.peg.1460 or g.3542.peg.1708.
- (R)-3-Hydroxyoctanoyl-[acyl-carrier protein] -> Water + trans-Oct-2-enoyl-[acyl-carrier protein] in the cytosol. 3-hydroxyacyl-[acyl-carrier-protein] dehydratase (n-C8:0) (EC 2.3.1.-, 2.3.1.85, 2.3.1.86), encoded by g.3542.peg.1564.
- 8-methyl-nonanoyl-ACP + proton + Malonyl-[acyl-carrier protein] -> 10-methyl-3-oxo-undecanoyl-ACP + acyl carrier protein + carbon dioxide in the cytosol. 8-methyl-nonanoyl-ACPmalonyl-[acyl-carrier-protein] C-acyltransferase (decarboxylating), encoded by g.3542.peg.1071 and (g.3542.peg.302 or g.3542.peg.69 or g.3542.peg.1994).
- 10-methyl-3-oxo-undecanoyl-ACP + proton + Nicotinamide adenine dinucleotide phosphate - reduced <-> 10-methyl-3-hydroxy-undecanoyl-ACP + Nicotinamide adenine dinucleotide phosphate in the cytosol. 10-methyl-3-oxo-undecanoyl-ACPNADP+ oxidoreductase, encoded by g.3542.peg.1708 or g.3542.peg.1460 or g.3542.peg.1687.
- Acetyl-ACP + proton + Malonyl-[acyl-carrier protein] -> acyl carrier protein + Acetoacetyl-ACP + carbon dioxide in the cytosol. beta-ketoacyl-ACP synthase (EC 2.3.1.-, 2.3.1.179, 2.3.1.180), encoded by (g.3542.peg.1071 and (g.3542.peg.69 or g.3542.peg.1994 or g.3542.peg.302)) or g.3542.peg.1322.
- Acetoacetyl-ACP + proton + Nicotinamide adenine dinucleotide phosphate - reduced <-> (3R)-3-Hydroxyacyl-[acyl-carrier protein] + Nicotinamide adenine dinucleotide phosphate in the cytosol. 3-oxoacyl-[acyl-carrier-protein] reductase (n-C4:0) (EC 1.1.1.100), encoded by g.3542.peg.1460 or g.3542.peg.1687 or g.3542.peg.1708.
- (3R)-3-Hydroxyacyl-[acyl-carrier protein] -> But-2-enoyl-[acyl-carrier protein] + Water in the cytosol. 3-hydroxyacyl-[acyl-carrier-protein] dehydratase (n-C4:0) (EC 4.2.1.58), encoded by g.3542.peg.1564.
- 2 proton + Malonyl-[acyl-carrier protein] + Myristoyl-ACP (n-C14:0ACP) + Nicotinamide adenine dinucleotide phosphate - reduced -> R-3-hydroxypalmitoyl-[acyl-carrier protein] + acyl carrier protein + carbon dioxide + Nicotinamide adenine dinucleotide phosphate in the cytosol. 3-hydroxy-palmetoyl-ACP synthesis, no gene assigned.
- (R)-3-hydroxy-cis-myristol-7-eoyl-[acyl-carrier protein] -> Water + trans-3-cis-7-myristoleoyl-[acyl-carrier protein] in the cytosol. 3-hydroxyacyl-[acyl-carrier-protein] dehydratase (n-C14:1) (EC 4.2.1.61), no gene assigned.
- (R)-3-hydroxy-cis-palm-9-eoyl-[acyl-carrier protein] -> Water + trans-3-cis-9-palmitoleoyl-[acyl-carrier protein] in the cytosol. 3-hydroxyacyl-[acyl-carrier-protein] dehydratase (n-C16:1) (EC 4.2.1.61), no gene assigned.
- proton + Nicotinamide adenine dinucleotide - reduced + trans-3-cis-9-palmitoleoyl-[acyl-carrier protein] -> cis-hexadec-9-enoyl-[acyl-carrier protein] (n-C16:1) + Nicotinamide adenine dinucleotide in the cytosol. enoyl-[acyl-carrier-protein] reductase (NADH) (n-C16:1) (EC 1.3.1.9), no gene assigned.
- (R)-3-hydroxy-cis-vacc-11-enoyl-[acyl-carrier protein] -> Water + trans-3-cis-11-vacceoyl-[acyl-carrier protein] in the cytosol. 3-hydroxyacyl-[acyl-carrier-protein] dehydratase (n-C18:1) (EC 4.2.1.61), no gene assigned.
- proton + Nicotinamide adenine dinucleotide - reduced + trans-3-cis-11-vacceoyl-[acyl-carrier protein] -> Nicotinamide adenine dinucleotide + cis-octadec-11-enoyl-[acyl-carrier protein] (n-C18:1) in the cytosol. enoyl-[acyl-carrier-protein] reductase (NADH) (n-C18:1) (EC 1.3.1.9), no gene assigned.
- 2-Methylprop-2-enoyl-CoA + Water -> (S)-3-Hydroxyisobutyryl-CoA in the cytosol. 3-hydroxyacyl-CoA dehydratase (3-hydroxyisobutyryl-CoA) (EC 4.2.1.17), encoded by g.3542.peg.1889 or g.3542.peg.1795 or g.3542.peg.577 or g.3542.peg.3676.
- 2-methylcrotonoyl-CoA(4-) + Water <-> (2S,3S)-3-hydroxy-2-methylbutanoyl-CoA(4-) in the cytosol. 2-Methylprop-2-enoyl-CoA (2-Methylbut-2-enoyl-CoA), encoded by g.3542.peg.1795 or g.3542.peg.1889 or g.3542.peg.577 or g.3542.peg.3676.
- (2S,3S)-3-hydroxy-2-methylbutanoyl-CoA(4-) + Nicotinamide adenine dinucleotide <-> 2-methylacetoacetyl-CoA(4-) + proton + Nicotinamide adenine dinucleotide - reduced in the cytosol. 3-hydroxyacyl-CoA dehydrogenase (2-Methylacetoacetyl-CoA) (EC 1.1.1.178, 1.1.1.35), encoded by ((g.3542.peg.1889 or g.3542.peg.577) and unknown gene) or (g.3542.peg.577 or g.3542.peg.1889).
- ATP + Coenzyme A + tetradecanoate (n-C14:0) <-> AMP + Diphosphate + Tetradecanoyl-CoA (n-C14:0CoA) in the cytosol. fatty-acid--CoA ligase (tetradecanoate), encoded by g.3542.peg.1890 or g.3542.peg.369 or g.3542.peg.1488 or g.3542.peg.3811 or g.3542.peg.1332.
- ATP + Coenzyme A + Hexadecanoate (n-C16:0) <-> AMP + Palmitoyl-CoA (n-C16:0CoA) + Diphosphate in the cytosol. fatty-acid--CoA ligase (hexadecanoate) (EC 6.2.1.3), encoded by g.3542.peg.1332 or g.3542.peg.1488 or g.3542.peg.3811 or g.3542.peg.369 or g.3542.peg.1890.
- ATP + Coenzyme A + Hexadecenoate (n-C16:1) <-> AMP + Hexadecenoyl-CoA (n-C16:1CoA) + Diphosphate in the cytosol. Fatty-Acid- Coenzyme A Ligase (Hexadecenoate), encoded by g.3542.peg.1488 or g.3542.peg.3811 or g.3542.peg.1332 or g.3542.peg.1890 or g.3542.peg.369.
- ATP + Coenzyme A + octadecanoate (n-C18:0) <-> AMP + Diphosphate + Stearoyl-CoA (n-C18:0CoA) in the cytosol. fatty-acid--CoA ligase (octadecanoate) (EC 6.2.1.3), encoded by g.3542.peg.3811 or g.3542.peg.1488 or g.3542.peg.1332 or g.3542.peg.1890 or g.3542.peg.369.
- ATP + Coenzyme A + octadecenoate (n-C18:1) <-> AMP + Octadecenoyl-CoA (n-C18:1CoA) + Diphosphate in the cytosol. fatty-acid--CoA ligase (octadecenoate), encoded by g.3542.peg.1332 or g.3542.peg.1488 or g.3542.peg.3811 or g.3542.peg.1890 or g.3542.peg.369.
- ATP + Coenzyme A + Fatty acid (Anteiso-C15:0) <-> fa4coa,Anteiso-C15:0 CoA Anteisopentadecanoyl-CoA + AMP + Diphosphate in the cytosol. fatty-acid--CoA ligase (ANTEISO15), encoded by g.3542.peg.3811 or g.3542.peg.1488 or g.3542.peg.1332 or g.3542.peg.1890 or g.3542.peg.369.
- ATP + Coenzyme A + Fatty acid (Anteiso-C17:0) <-> fa12coa,Anteiso-C17:0 CoA Anteisoheptadecanoyl-CoA + AMP + Diphosphate in the cytosol. fatty-acid--CoA ligase (ANTEISO17), encoded by g.3542.peg.369 or g.3542.peg.1890 or g.3542.peg.3811 or g.3542.peg.1488 or g.3542.peg.1332.
- ATP + Coenzyme A + Fatty acid (Iso-C14:0) <-> AMP + fa1coa,Iso-C14:0 CoA Isotetradecanoyl-CoA + Diphosphate in the cytosol. fatty-acid--CoA ligase (ISO14), encoded by g.3542.peg.1890 or g.3542.peg.369 or g.3542.peg.1332 or g.3542.peg.3811 or g.3542.peg.1488.
- ATP + Coenzyme A + Fatty acid (Iso-C15:0) <-> AMP + fa3coa,Iso-C15:0 CoA Isopentadecanoyl-CoA + Diphosphate in the cytosol. fatty-acid--CoA ligase (ISO15), encoded by g.3542.peg.1488 or g.3542.peg.3811 or g.3542.peg.1332 or g.3542.peg.1890 or g.3542.peg.369.
- ATP + Coenzyme A + Fatty acid (iso-C16:0) <-> AMP + fa6coa,Iso-C16:0 CoA Isohexadecanoyl-CoA + Diphosphate in the cytosol. fatty-acid--CoA ligase (ISO16), encoded by g.3542.peg.369 or g.3542.peg.1890 or g.3542.peg.3811 or g.3542.peg.1488 or g.3542.peg.1332.
- ATP + Coenzyme A + Fatty acid (Iso-C17:0) <-> AMP + fa11coa, Iso-C17:0 CoA Isoheptadecanoyl-CoA + Diphosphate in the cytosol. fatty-acid--CoA ligase (ISO17), encoded by g.3542.peg.369 or g.3542.peg.1890 or g.3542.peg.1332 or g.3542.peg.1488 or g.3542.peg.3811.
- Acetoacetyl-CoA + proton + Nicotinamide adenine dinucleotide - reduced <-> (S)-3-hydroxybutanoyl-CoA(4-) + Nicotinamide adenine dinucleotide in the cytosol. 3-hydroxyacyl-CoA dehydrogenase (acetoacetyl-CoA) (EC 1.1.1.35), encoded by (unknown gene and (g.3542.peg.577 or g.3542.peg.1889)) or (g.3542.peg.577 or g.3542.peg.1889).
- (S)-3-hydroxybutanoyl-CoA(4-) <-> crotonoyl-CoA(4-) + Water in the cytosol. 3-hydroxyacyl-CoA dehydratase (3-hydroxybutanoyl-CoA) (EC 4.2.1.150, 4.2.1.17, 4.2.1.55), encoded by g.3542.peg.1889 or g.3542.peg.1795 or g.3542.peg.577 or g.3542.peg.3676.
- 3-Oxohexanoyl-CoA + proton + Nicotinamide adenine dinucleotide - reduced <-> (S)-3-Hydroxyhexanoyl-CoA + Nicotinamide adenine dinucleotide in the cytosol. 3-hydroxyacyl-CoA dehydrogenase (3-oxohexanoyl-CoA) (EC 1.1.1.211, 1.1.1.35), encoded by (unknown gene and (g.3542.peg.1889 or g.3542.peg.577)) or (g.3542.peg.1889 or g.3542.peg.577).
- 3-Oxooctanoyl-CoA + proton + Nicotinamide adenine dinucleotide - reduced <-> (S)-3-Hydroxyoctanoyl-CoA + Nicotinamide adenine dinucleotide in the cytosol. 3-hydroxyacyl-CoA dehydrogenase (3-oxooctanoyl-CoA) (EC 1.1.1.211, 1.1.1.35), encoded by ((g.3542.peg.577 or g.3542.peg.1889) and unknown gene) or (g.3542.peg.1889 or g.3542.peg.577).
- (S)-3-Hydroxyoctanoyl-CoA <-> Water + trans-Oct-2-enoyl-CoA in the cytosol. 3-hydroxyacyl-CoA dehydratase (3-hydroxyoctanoyl-CoA) (EC 4.2.1.17, 4.2.1.74), encoded by g.3542.peg.577 or g.3542.peg.3676 or g.3542.peg.1889 or g.3542.peg.1795.
- proton + Nicotinamide adenine dinucleotide - reduced + trans-Oct-2-enoyl-CoA -> Nicotinamide adenine dinucleotide + Octanoyl-CoA (n-C8:0CoA) in the cytosol. acyl-CoA dehydrogenase (octanoyl-CoA), reversed, encoded by g.3542.peg.1467 or g.3542.peg.2071.
- 3-Oxodecanoyl-CoA + proton + Nicotinamide adenine dinucleotide - reduced <-> (S)-3-Hydroxydecanoyl-CoA + Nicotinamide adenine dinucleotide in the cytosol. 3-hydroxyacyl-CoA dehydrogenase (3-oxodecanoyl-CoA) (EC 1.1.1.211, 1.1.1.35), encoded by ((g.3542.peg.1889 or g.3542.peg.577) and unknown gene) or (g.3542.peg.1889 or g.3542.peg.577).
- (S)-3-Hydroxydecanoyl-CoA <-> trans-Dec-2-enoyl-CoA + Water in the cytosol. 3-hydroxyacyl-CoA dehydratase (3-hydroxydecanoyl-CoA) (EC 4.2.1.17, 4.2.1.74), encoded by g.3542.peg.1889 or g.3542.peg.1795 or g.3542.peg.577 or g.3542.peg.3676.
- trans-Dec-2-enoyl-CoA + proton + Nicotinamide adenine dinucleotide - reduced -> Decanoyl-CoA (n-C10:0CoA) + Nicotinamide adenine dinucleotide in the cytosol. acyl-CoA dehydrogenase (decanoyl-CoA), reversed, encoded by g.3542.peg.2071 or g.3542.peg.1467.
- 3-Oxododecanoyl-CoA + proton + Nicotinamide adenine dinucleotide - reduced <-> (S)-3-Hydroxydodecanoyl-CoA + Nicotinamide adenine dinucleotide in the cytosol. 3-hydroxyacyl-CoA dehydrogenase (3-oxododecanoyl-CoA) (EC 1.1.1.211, 1.1.1.35), encoded by (unknown gene and (g.3542.peg.577 or g.3542.peg.1889)) or (g.3542.peg.577 or g.3542.peg.1889).
- (S)-3-Hydroxydodecanoyl-CoA <-> trans-Dodec-2-enoyl-CoA + Water in the cytosol. 3-hydroxyacyl-CoA dehydratase (3-hydroxydodecanoyl-CoA) (EC 4.2.1.17, 4.2.1.74), encoded by g.3542.peg.1795 or g.3542.peg.1889 or g.3542.peg.3676 or g.3542.peg.577.
- trans-Dodec-2-enoyl-CoA + proton + Nicotinamide adenine dinucleotide - reduced -> Dodecanoyl-CoA (n-C12:0CoA) + Nicotinamide adenine dinucleotide in the cytosol. acyl-CoA dehydrogenase (dodecanoyl-CoA), reversed, encoded by g.3542.peg.2071 or g.3542.peg.1467.
- 3-Oxotetradecanoyl-CoA + proton + Nicotinamide adenine dinucleotide - reduced <-> (S)-3-Hydroxytetradecanoyl-CoA + Nicotinamide adenine dinucleotide in the cytosol. 3-hydroxyacyl-CoA dehydrogenase (3-oxotetradecanoyl-CoA) (EC 1.1.1.211, 1.1.1.35), encoded by (unknown gene and (g.3542.peg.1889 or g.3542.peg.577)) or (g.3542.peg.577 or g.3542.peg.1889).
- (S)-3-Hydroxytetradecanoyl-CoA <-> Water + trans-Tetradec-2-enoyl-CoA in the cytosol. 3-hydroxyacyl-CoA dehydratase (3-hydroxytetradecanoyl-CoA) (EC 4.2.1.17, 4.2.1.74), encoded by g.3542.peg.3676 or g.3542.peg.577 or g.3542.peg.1795 or g.3542.peg.1889.
- proton + Nicotinamide adenine dinucleotide - reduced + trans-Tetradec-2-enoyl-CoA -> Nicotinamide adenine dinucleotide + Tetradecanoyl-CoA (n-C14:0CoA) in the cytosol. acyl-CoA dehydrogenase (tetradecanoyl-CoA), reversed, encoded by g.3542.peg.1467 or g.3542.peg.2071.
- 3-oxopalmitoyl-CoA(4-) + proton + Nicotinamide adenine dinucleotide - reduced <-> (S)-3-Hydroxyhexadecanoyl-CoA + Nicotinamide adenine dinucleotide in the cytosol. 3-hydroxyacyl-CoA dehydrogenase (3-oxohexadecanoyl-CoA) (EC 1.1.1.211, 1.1.1.35), encoded by ((g.3542.peg.577 or g.3542.peg.1889) and unknown gene) or (g.3542.peg.577 or g.3542.peg.1889).
- (S)-3-Hydroxyhexadecanoyl-CoA <-> Water + trans-Hexadec-2-enoyl-CoA in the cytosol. 3-hydroxyacyl-CoA dehydratase (3-hydroxyhexadecanoyl-CoA) (EC 4.2.1.17, 4.2.1.74), encoded by g.3542.peg.1795 or g.3542.peg.1889 or g.3542.peg.577 or g.3542.peg.3676.
- proton + trans-Hexadec-2-enoyl-CoA + Nicotinamide adenine dinucleotide - reduced -> Nicotinamide adenine dinucleotide + Palmitoyl-CoA (n-C16:0CoA) in the cytosol. acyl-CoA dehydrogenase (hexadecanoyl-CoA), irreversible, encoded by g.3542.peg.1467 or g.3542.peg.2071.
- (3S)-3-Hydroxyadipyl-CoA + Nicotinamide adenine dinucleotide -> proton + Nicotinamide adenine dinucleotide - reduced + 3-Oxoadipyl-CoA in the cytosol. 3-hydroxyadipyl-CoA dehydrogenase (NADH) (EC 1.1.1.157, 1.1.1.35), encoded by ((g.3542.peg.577 or g.3542.peg.1889) and unknown gene) or (g.3542.peg.1889 or g.3542.peg.577).

Genes: g.3542.peg.1564, g.3542.peg.1708, g.3542.peg.1687, g.3542.peg.1460, g.3542.peg.1071, g.3542.peg.1994, g.3542.peg.69, g.3542.peg.302, g.3542.peg.1322, g.3542.peg.1467, g.3542.peg.2071, g.3542.peg.1889, g.3542.peg.1795, g.3542.peg.577, g.3542.peg.3676, g.3542.peg.1890, g.3542.peg.369, g.3542.peg.1488, g.3542.peg.3811, g.3542.peg.1332